One subsystem of Achromobacter xylosoxidans G1413 (cristalzucsd/Achromobacter_xylosoxidans), a genome-scale metabolic model of Achromobacter xylosoxidans: 17 reactions and 26 genes.
The model file names no subsystems; reactions are grouped by the subsystem or pathway that their identifiers have in BiGG, VMH, KEGG or MetaCyc, so a group may be only a fragment of its pathway.

1. Fructose-bisphosphatase, EC 3.1.3.11
   D-Fructose 1,6-bisphosphate + H2O => Phosphate + D-Fructose 6-phosphate  (cytoplasm)
   Genes: fig|222.441.peg.5873

2. Glucose-6-phosphate isomerase, EC 5.3.1.9
   D-Glucose 6-phosphate <=> D-Fructose 6-phosphate  (cytoplasm)
   Genes: fig|222.441.peg.3684 or fig|222.441.peg.5272 or fig|222.441.peg.1927 or fig|222.441.peg.1926 or fig|222.441.peg.1835 or fig|222.441.peg.3684

3. Fructose 6-phosphate aldolase, EC 4.1.2
   D-Fructose 6-phosphate <=> Glyceraldehyde 3-phosphate + Dihydroxyacetone  (cytoplasm)
   Genes: fig|222.441.peg.4589

4. Fructose-bisphosphate aldolase, EC 4.1.2.13
   D-Fructose 1,6-bisphosphate <=> Dihydroxyacetone phosphate + Glyceraldehyde 3-phosphate  (cytoplasm)
   Genes: fig|222.441.peg.2392

5. Triose-phosphate isomerase, EC 5.3.1.1
   Dihydroxyacetone phosphate <=> Glyceraldehyde 3-phosphate  (cytoplasm)
   Genes: fig|222.441.peg.6486

6. Glyceraldehyde-3-phosphate dehydrogenase, EC 1.2.1.12, 1.2.1.59
   NAD+ + Glyceraldehyde 3-phosphate + Phosphate <=> 3-Phospho-D-glyceroyl phosphate + H+ + NADH  (cytoplasm)
   Genes: fig|222.441.peg.2327

7. Phosphoglycerate kinase, EC 2.7.2.3
   3-Phospho-D-glycerate + ATP <=> 3-Phospho-D-glyceroyl phosphate + ADP  (cytoplasm)
   Genes: fig|222.441.peg.2329

8. Glucose-1-phosphate adenylyltransferase, EC 2.7.7.27
   H+ + ATP + D-Glucose 1-phosphate => ADPglucose + Diphosphate  (cytoplasm)

9. Glycogen synthase (ADPGlc), EC 2.4.1.21
   ADPglucose => H+ + ADP + Glycogen  (cytoplasm)
   Genes: fig|222.441.peg.3675

10. Glucose-1-phosphatase, EC 3.1.3.10
   D-Glucose 1-phosphate + H2O => Phosphate + D-Glucose  (cytoplasm)

11. Enolase, EC 4.2.1.11
   D-Glycerate 2-phosphate <=> Phosphoenolpyruvate + H2O  (cytoplasm)
   Genes: fig|222.441.peg.6213 or fig|222.441.peg.4316

12. Pyruvate kinase, EC 2.7.1.40
   Phosphoenolpyruvate + H+ + ADP => ATP + Pyruvate  (cytoplasm)
   Genes: fig|222.441.peg.6824

13. Phosphoenolpyruvate synthase, EC 2.7.9.2
   ATP + H2O + Pyruvate => Phosphoenolpyruvate + 2 H+ + Phosphate + AMP  (cytoplasm)
   Genes: fig|222.441.peg.3336 or fig|222.441.peg.2811 or fig|222.441.peg.3142

14. Pyruvate dehydrogenase, EC 1.8.1.4, 1.2.1.51, 1.2.4.1, 2.3.1.12
   NAD+ + Pyruvate + CoA => Acetyl-CoA + NADH + CO2  (cytoplasm)
   Genes: (fig|222.441.peg.6177 or fig|222.441.peg.2938 or fig|222.441.peg.3197 or fig|222.441.peg.3197) and fig|222.441.peg.3198 and fig|222.441.peg.3199 and fig|222.441.peg.1539

15. Glucose-6-phosphate phosphatase, EC 3.1.3.9, 3.1.3.58
   H2O + D-Glucose 6-phosphate => Phosphate + D-Glucose  (cytoplasm)
   Genes: fig|222.441.peg.4231

16. Glucose-1-phosphatase, EC 3.1.3.10
   H2O + D-Glucose 1-phosphate => D-Glucose + Phosphate  (periplasm)

17. Phosphoglycerate mutase, EC 5.4.2.1, 5.4.2.11, 5.4.2.12
   D-Glycerate 2-phosphate <=> 3-Phospho-D-glycerate  (cytoplasm)
   Genes: fig|222.441.peg.1429

Genes: fig|222.441.peg.5873, fig|222.441.peg.6824, fig|222.441.peg.6213, fig|222.441.peg.4316, fig|222.441.peg.2392, fig|222.441.peg.3336, fig|222.441.peg.2811, fig|222.441.peg.3142, fig|222.441.peg.3684, fig|222.441.peg.5272, fig|222.441.peg.1927, fig|222.441.peg.1926, fig|222.441.peg.1835, fig|222.441.peg.2329, fig|222.441.peg.3675, fig|222.441.peg.4589, fig|222.441.peg.2327, fig|222.441.peg.6177, fig|222.441.peg.2938, fig|222.441.peg.3197, fig|222.441.peg.3198, fig|222.441.peg.3199, fig|222.441.peg.1539, fig|222.441.peg.4231, fig|222.441.peg.1429, fig|222.441.peg.6486

Subsystem: Glycolysis / Gluconeogenesis